Generic genome-scale metabolic model of Homo sapiens (QuantitativeBiology/ai-hackathon-humangem): Thiamine metabolism
Organism: Homo sapiens
7 reactions and 6 genes.

- H2O + thiamin-PP -> H+ + Pi + thiamin-P in the mitochondria. Thiamin diphosphate phosphohydrolase (EC 3.6.1.15), encoded by NTPCR.
- H+ + pyruvate + thiamin-PP -> 2-(alpha-hydroxyethyl)thiamine-diphosphate + CO2 in the mitochondria. pyruvate:thiamin diphosphate acetaldehydetransferase (decarboxylating) (EC 1.2.4.1), encoded by (PDHA1 and PDHB) or (PDHA2 and PDHB).
- ATP + thiamin -> AMP + H+ + thiamin-PP in the cytosol. ATP:thiamine diphosphotransferase (EC 2.7.6.2), encoded by TPK1.
- ATP + thiamin-PP -> ADP + thiamin-PPP in the cytosol. ATP:thiamine-diphosphate phosphotransferase (EC 2.7.6.2), encoded by TPK1.
- H2O + thiamin-PPP -> H+ + Pi + thiamin-PP in the cytosol. Thiamin-triphosphate phosphohydrolase (EC 3.6.1.28), encoded by THTPA.
- H2O + thiamin-PP -> H+ + Pi + thiamin-P in the cytosol. Thiamin diphosphate phosphohydrolase (EC 3.6.1.15), encoded by NTPCR.
- H2O + thiamin-P -> Pi + thiamin in the cytosol. thiamin monophosphate phosphohydrolase, no gene assigned.

Genes: TPK1, THTPA, NTPCR, PDHA1, PDHB, PDHA2